One subsystem of C_scindens_ATCC35704 (cumbof/muODE), a genome-scale metabolic model of an organism or community that the file does not name: 22 reactions and 7 genes.

- H+ + Methyloxaloacetate => CO2 + 2-Oxobutyrate in the cytosol. methyloxaloacetate carboxy-lyase (2-oxobutanoate-forming) (EC 4.1.1.112), encoded by CP036170_1_3149 or CP036170_1_3150.
- 2-Hydroxyethyl-ThPP + 2-Oxobutyrate <=> TPP + 2-Aceto-2-hydroxybutanoate in the cytosol. (S)-2-Aceto-2-hydroxybutanoate pyruvate-lyase (carboxylating) (EC 2.2.1.6), encoded by CP036170_1_2787 or CP036170_1_3329.
- H+ + Pyruvate + TPP => CO2 + 2-Hydroxyethyl-ThPP in the cytosol. pyruvate:thiamin diphosphate acetaldehydetransferase (decarboxylating) (EC 2.2.1.6), encoded by CP036170_1_2787 or CP036170_1_3329.
- ALCTT + TPP <=> Pyruvate + 2-Hydroxyethyl-ThPP in the cytosol. 2-Acetolactate pyruvate-lyase (carboxylating) (EC 2.2.1.6), encoded by CP036170_1_2787 or CP036170_1_3329.
- H+ + 2 Pyruvate => CO2 + ALCTT in the cytosol. pyruvate:pyruvate acetaldehydetransferase (decarboxylating) (EC 2.2.1.6), encoded by CP036170_1_2787 or CP036170_1_3329.
- H+ + ALCTT + NADPH => NADP + 2,3-Dihydroxy-isovalerate in the cytosol. 2,3-Dihydroxy-3-methylbutanoate:NADP+ oxidoreductase (isomerizing) (EC 1.1.1.86), encoded by CP036170_1_3081.
- 2,3-Dihydroxy-isovalerate => H2O + 3-Methyl-2-oxobutanoate in the cytosol. 2,3-Dihydroxy-3-methylbutanoate hydro-lyase (EC 4.2.1.9), encoded by CP036170_1_2786.
- 2-Oxoglutarate + L-Valine <=> L-Glutamate + 3-Methyl-2-oxobutanoate in the cytosol. L-Valine:2-oxoglutarate aminotransferase (EC 2.6.1.42), encoded by CP036170_1_3327.
- 2-Oxoglutarate + L-Leucine <=> L-Glutamate + 4MOP in the cytosol. L-Leucine:2-oxoglutarate aminotransferase (EC 2.6.1.42), encoded by CP036170_1_3327.
- 2-Oxoglutarate + L-Isoleucine <=> L-Glutamate + 3MOP in the cytosol. L-Isoleucine:2-oxoglutarate aminotransferase (EC 2.6.1.42), encoded by CP036170_1_3327.
- NADP + 2,3-Dihydroxy-isovalerate <=> H+ + NADPH + 2-Oxo-3-hydroxyisovalerate in the cytosol. (R)-2,3-Dihydroxy-3-methylbutanoate:NADP+ oxidoreductase (isomerizing) (EC 1.1.1.86), encoded by CP036170_1_3081.
- (2S)-2-hydroxy-2-methyl-3-oxobutanoate <=> 2-Oxo-3-hydroxyisovalerate in the cytosol. (S)-2-Acetolactate methylmutase (EC 1.1.1.86), encoded by CP036170_1_3081.
- H+ + Pyruvate + 2-Oxobutyrate => CO2 + 2-Aceto-2-hydroxybutanoate in the cytosol. pyruvate:2-oxobutanoate acetaldehydetransferase (decarboxylating) (EC 2.2.1.6), encoded by CP036170_1_2787 or CP036170_1_3329.
- 2-Aceto-2-hydroxybutanoate <=> (R)-3-Hydroxy-3-methyl-2-oxopentanoate in the cytosol. (S)-2-Aceto-2-hydroxybutanoate:NADP+ oxidoreductase (isomerizing) (EC 1.1.1.86), encoded by CP036170_1_3081.
- NADP + 2,3-Dihydroxy-3-methylvalerate <=> H+ + NADPH + (R)-3-Hydroxy-3-methyl-2-oxopentanoate in the cytosol. (R)-2,3-Dihydroxy-3-methylpentanoate:NADP+ oxidoreductase (isomerizing) (EC 1.1.1.86), encoded by CP036170_1_3081.
- H+ + NADPH + 2-Aceto-2-hydroxybutanoate <=> NADP + 2,3-Dihydroxy-3-methylvalerate in the cytosol. ketol-acid reductoisomerase (2-Acetolactate) (EC 1.1.1.86), encoded by CP036170_1_3081.
- 2,3-Dihydroxy-3-methylvalerate => H2O + 3MOP in the cytosol. (R)-2,3-Dihydroxy-3-methylpentanoate hydro-lyase (EC 4.2.1.9), encoded by CP036170_1_2786.
- 2,3-Dihydroxy-3-methylvalerate => H2O + (R)-2-Oxo-3-methylpentanoate in the cytosol. dihydroxy-acid dehydratase (2,3-dihydroxy-3-methylpentanoate) (EC 4.2.1.9), encoded by CP036170_1_2786.
- H+ + 2 Pyruvate => CO2 + (2S)-2-hydroxy-2-methyl-3-oxobutanoate in the cytosol. pyruvate:pyruvate acetaldehydetransferase (decarboxylating) (EC 2.2.1.6), encoded by CP036170_1_2787 or CP036170_1_3329.
- NADP + (2R)-2,3-dihydroxy-3-methylbutanoate <=> H+ + NADPH + (2S)-2-hydroxy-2-methyl-3-oxobutanoate in the cytosol. (R)-2,3-Dihydroxy-3-methylbutanoate:NADP+ oxidoreductase (isomerizing) (EC 1.1.1.86), encoded by CP036170_1_3081.
- TPP + (2S)-2-hydroxy-2-methyl-3-oxobutanoate <=> Pyruvate + 2-Hydroxyethyl-ThPP in the cytosol. (S)-2-Acetolactate pyruvate-lyase (carboxylating) (EC 2.2.1.6), encoded by CP036170_1_2787 or CP036170_1_3329.
- (2R)-2,3-dihydroxy-3-methylbutanoate => H2O + 3-Methyl-2-oxobutanoate in the cytosol. (R)-2,3-Dihydroxy-3-methylbutanoate hydro-lyase (EC 4.2.1.9), encoded by CP036170_1_2786.

Subsystem: L-isoleucine biosynthesis III